One subsystem of azospira_genomic (mishakula-group/community_sampling), a genome-scale metabolic model of an organism or community that the file does not name: 4 reactions and 1 gene.
The model file names no subsystems; reactions are grouped by the subsystem or pathway that their identifiers have in BiGG, VMH, KEGG or MetaCyc, so a group may be only a fragment of its pathway.

- L-Glutamine0 [oryzae_c] + 0.01 oryzae_rxn00417_oryzae_c0_oryzae_c upper bound [fraction_reaction] <=> D-Glutamine0 [oryzae_c] + 0.01 oryzae_rxn00417_oryzae_c0_oryzae_c lower bound [fraction_reaction]. glutamine racemase (EC 5.1.1.10, 5.1.1.1), encoded by oryzae_NC_016616_1_2562361_2563425. KEGG R00579; MetaNetX MNXR106589.
- L-Serine0 [oryzae_c] + 0.01 oryzae_SERR_oryzae_c upper bound [fraction_reaction] <=> D-Serine0 [oryzae_c] + 0.01 oryzae_SERR_oryzae_c lower bound [fraction_reaction]. serine racemase (EC 5.1.1.10, 5.1.1.1), encoded by oryzae_NC_016616_1_2562361_2563425. KEGG R00589; MetaNetX MNXR104348.
- L-Cysteine0 [oryzae_c] + 0.01 oryzae_rxn00652_oryzae_c0_oryzae_c upper bound [fraction_reaction] <=> D-Cysteine0 [oryzae_c] + 0.01 oryzae_rxn00652_oryzae_c0_oryzae_c lower bound [fraction_reaction]. 2-Amino-3-mercaptopropionic acid racemase (EC 5.1.1.10, 5.1.1.1), encoded by oryzae_NC_016616_1_2562361_2563425. KEGG R00903; MetaNetX MNXR106740.
- L-Amino acid0 [oryzae_c] + 0.01 oryzae_rxn05955_oryzae_c0_oryzae_c upper bound [fraction_reaction] <=> D-Amino acid0 [oryzae_c] + 0.01 oryzae_rxn05955_oryzae_c0_oryzae_c lower bound [fraction_reaction]. amino-acid racemase (EC 5.1.1.10, 5.1.1.1), encoded by oryzae_NC_016616_1_2562361_2563425. KEGG R01265; MetaNetX MNXR106895.

Subsystem: vancomycin resistance II